De Novo Triacylglycerol Biosynthesis TG(i-21:0/i-21:0/21:0) (SMP0041501, PW042405)

Organism: Homo sapiens
Category: Metabolic

Summary:
A triglyceride (TG, triacylglycerol, TAG, or triacylglyceride) is an ester derived from glycerol and three fatty acids. Triglycerides are the main constituents of body fat in humans and other animals, as well as vegetable fat. They are also present in the blood to enable the bidirectional transference of adipose fat and blood glucose from the liver, and are a major component of human skin oils. (Wikipedia) De novo biosynthesis of triglycerides is also known as the phosphatidic acid pathway, and it is mainly associated with the liver and adipose tissue. All membrane-localized enzymes are coloured dark green in the image. First, dihydroxyacetone phosphate (or glycerone phosphate) from glycolysis is used by the cytosolic enzyme glycerol-3-phosphate dehydrogenase [NAD(+)] to synthesize sn-glycerol 3-phosphate. Second, the mitochondrial outer membrane enzyme glycerol-3-phosphate acyltransferase esterifies an acyl-group to the sn-1 position of sn-glycerol 3-phosphate to form 1-acyl-sn-glycerol 3-phosphate (lysophosphatidic acid or LPA). The next three steps are localized to the endoplasmic reticulum membrane. The enzyme 1-acyl-sn-glycerol-3-phosphate acyltransferase converts LPA into phosphatidic acid (1,2-diacyl-sn-glycerol 3-phosphate) by esterifying an acyl-group to the sn-2 position of the glycerol backbone. Next, magnesium-dependent phosphatidate phosphatase catalyzes the conversion of phosphatidic acid into diacylglycerol. Last, the enzyme diacylglycerol O-acyltransferase synthesizes triacylglycerol from diacylglycerol and a fatty acyl-CoA.

Proteins:
Glycerol-3-phosphate acyltransferase 1, mitochondrial (GPAM, Q9HCL2); Glycerol-3-phosphate dehydrogenase [NAD(+)], cytoplasmic (GPD1, P21695); 1-acyl-sn-glycerol-3-phosphate acyltransferase alpha (AGPAT1, Q99943); Diacylglycerol O-acyltransferase 1 (DGAT1, O75907); Phosphatidate phosphatase LPIN1 (LPIN1, Q14693)

Metabolites:
Coenzyme A; DG(i-21:0/i-21:0/0:0); Dihydroxyacetone phosphate; Glycerol 3-phosphate; Heneicosanoyl-CoA; Hydrogen Ion; Isoheneicosanoyl-CoA; LPA(i-21:0/0:0); NAD; NADH; PA(i-21:0/i-21:0); Phosphate; TG(i-21:0/i-21:0/21:0); Water

Reactions and transport:
1. NADH + Dihydroxyacetone phosphate + Hydrogen Ion => NAD + Glycerol 3-phosphate; catalyst: Glycerol-3-phosphate dehydrogenase [NAD(+)], cytoplasmic (GPD1)
2. Isoheneicosanoyl-CoA + Glycerol 3-phosphate => Coenzyme A + LPA(i-21:0/0:0); catalyst: Glycerol-3-phosphate acyltransferase 1, mitochondrial (GPAM)
3. Isoheneicosanoyl-CoA + LPA(i-21:0/0:0) => Coenzyme A + PA(i-21:0/i-21:0); catalyst: 1-acyl-sn-glycerol-3-phosphate acyltransferase alpha (AGPAT1)
4. Water + PA(i-21:0/i-21:0) => DG(i-21:0/i-21:0/0:0) + Phosphate; catalyst: Phosphatidate phosphatase LPIN1 (LPIN1)
5. Heneicosanoyl-CoA + DG(i-21:0/i-21:0/0:0) => Coenzyme A + TG(i-21:0/i-21:0/21:0); catalyst: Diacylglycerol O-acyltransferase 1 (DGAT1)

Linked pathways:
Glycolysis via Dihydroxyacetone phosphate

References:
PMID 18238778, PMID 21873652, PMID 16214399, PMID 8944226, PMID 24549054, PMID 7772607, PMID 14702039, PMID 17974005